One subsystem of gapfilled_cpd11416_c0 (C-CoMP-STC/GEM-mit1002), a genome-scale metabolic model of an organism or community that the file does not name: 25 reactions and 18 genes.
The model file names no subsystems; reactions are grouped by the subsystem or pathway that their identifiers have in BiGG, VMH, KEGG or MetaCyc, so a group may be only a fragment of its pathway.

1. Uroporphyrinogen I carboxy-lyase, EC 4.1.1.37
   4 H+ + UroporphyrinogenI -> 4 CO2 + CoproporphyrinogenI  (cytosol)
   Genes: 3675

2. ATP:cob(I)yrinic acid-a,c-diamide Cobeta-adenosyltransferase, EC 2.5.1.17
   ATP + H+ + Cob(I)yrinate diamide -> Triphosphate + Adenosyl cobyrinate diamide  (cytosol)
   Genes: 1579

3. 5-aminolevulinate hydro-lyase (adding 5-aminolevulinate and cyclizing; porphobilinogen-forming), EC 4.2.1.24
   2 5-Aminolevulinate -> 2 H2O + H+ + Porphobilinogen  (cytosol)
   Genes: 496

4. porphobilinogen:(4-[2-carboxyethyl]-3-[carboxymethyl]pyrrol-2-yl)methyltransferase (hydrolysing), EC 2.5.1.61, 4.3.1.8
   H2O + 4 Porphobilinogen -> 4 NH3 + Hydroxymethylbilane  (cytosol)
   Genes: 96

5. Hydroxymethylbilane hydro-lyase(cyclizing), EC 4.2.1.75
   Hydroxymethylbilane <-> H2O + UroporphyrinogenIII  (cytosol)
   Genes: 95

6. Uroporphyrinogen-III carboxy-lyase, EC 4.1.1.37
   4 H+ + UroporphyrinogenIII -> 4 CO2 + CoproporphyrinogenIII  (cytosol)
   Genes: 3675

7. coproporphyrinogen-III:S-adenosyl-L-methionine oxidoreductase(decarboxylating), EC 1.3.98.3, 1.3.99.22
   2 S-Adenosyl-L-methionine + CoproporphyrinogenIII -> 2 CO2 + 2 L-Methionine + ProtoporphyrinogenIX + 2 5'-Deoxyadenosine  (cytosol)
   Genes: 2239

8. protoporphyrinogen oxidase, EC 1.3.3.4
   3 O2 + ProtoporphyrinogenIX -> 3 H2O2 + Protoporphyrin  (cytosol)

9. protoheme ferro-lyase (protoporphyrin-forming), EC 4.99.1.1
   Protoporphyrin + Fe2+ <-> Heme + 2 H+  (cytosol)
   Genes: 3662

10. protoheme IX farnesyltransferase, EC 2.5.1.-
   H2O + Heme + Farnesyldiphosphate -> PPi + H+ + hemeO  (cytosol)
   Genes: 3906 or 3804

11. Coproporphyrinogen:oxygen oxidoreductase(decarboxylating), EC 1.3.3.3
   O2 + 2 H+ + CoproporphyrinogenIII -> 2 H2O + 2 CO2 + ProtoporphyrinogenIX  (cytosol)
   Genes: 25

12. S-Adenosyl-L-methionine:uroporphyrin-III C-methyltransferase, EC 1.3.1.76
   NAD + Precorrin 2 <-> NADH + 2 H+ + Sirohydrochlorin  (cytosol)
   Genes: 645 or 682

13. S-Adenosyl-L-methionine:uroporphyrin-III C-methyltransferase, EC 4.99.1.4
   2 H+ + Siroheme <-> Sirohydrochlorin + Fe2+  (cytosol)
   Genes: 645 or 682

14. Fe(II):oxygen oxidoreductase, EC 1.16.3.1
   O2 + 4 H+ + 4 Fe2+ -> 2 H2O + 4 fe3  (cytosol)
   Genes: 2046 or 2048 or 2047

15. (S)-4-Amino-5-oxopentanoate 4,5-aminomutase, EC 5.4.3.8
   5-Aminolevulinate <-> L-Glutamate1-semialdehyde  (cytosol)
   Genes: 405

16. L-glutamate-semialdehyde: NADP+ oxidoreductase(L-glutamyl-tRNA(Glu)-forming), EC 1.2.1.70
   NADPH + H+ + L-Glutamyl-tRNA-Glu <-> NADP + L-Glutamate1-semialdehyde + tRNA-Glu  (cytosol)
   Genes: 1451

17. L-Glutamate:tRNA(Glu) ligase (AMP-forming), EC 6.1.1.17, 6.1.1.24
   ATP + L-Glutamate + tRNA-Glu -> PPi + AMP + H+ + L-Glutamyl-tRNA-Glu  (cytosol)
   Genes: 1354

18. ATP:cobinamide Cobeta-adenosyltransferase, EC 2.5.1.17
   ATP + H+ + Cobinamide -> Triphosphate + Adenosyl cobinamide  (cytosol)
   Genes: 1579

19. rxn04413, EC 2.7.1.156
   GTP + Adenosyl cobinamide -> GDP + H+ + Adenosyl cobinamide phosphate  (cytosol)

20. Adenosyl cobinamide phosphate guanyltransferase, EC 2.7.7.62
   Adenosyl cobinamide phosphate + GTP -> Adenosylcobinamide-GDP + PPi + H+  (cytosol)

21. Adenosylcobalamin 5'-phosphate synthase, EC 2.7.8.26
   alpha-Ribazole + Adenosylcobinamide-GDP -> H+ + GMP + Calomide  (cytosol)

22. ATP:cob(I)alamin Co-beta-adenosyltransferase, EC 2.5.1.17
   ATP + Cbl -> Calomide + Triphosphate  (cytosol)
   Genes: 1579

23. Nicotinate-nucleotide:dimethylbenzimidazole phospho-D-ribosyltransferase, EC 2.4.2.21
   Nicotinate ribonucleotide + Dimethylbenzimidazole -> H+ + Niacin + alpha-Ribazole 5'-phosphate  (cytosol)

24. alpha-ribazole 5-phosphate phosphatase, EC 3.1.3.73
   alpha-Ribazole 5'-phosphate + H2O -> alpha-Ribazole + Phosphate  (cytosol)

25. 7(1)-hydroxychlorophyll-a:NADP+ oxidoreductase, EC 1.1.1.294
   7(1)-Hydroxychlorophyll a + NADP -> Chlorophyll b + NADPH + H+  (cytosol)

Subsystem: Porphyrin and chlorophyll metabolism